One subsystem of AGORA2 Streptococcus pneumoniae GA06083, a genome-scale metabolic model of Streptococcus pneumoniae GA06083, version 2.01: 10 reactions and 13 genes.

reaction | equation | compartment | EC | gene rule | PMID
6-phospho-beta-galactosidase | H2O + Lactose 6-phosphate ⇌ 6-Phospho-D-galactose + D-glucose | cytosol | 3.2.1.85 | - | -
6-phospho-beta-galactosidase | H2O + Lactose 6-phosphate ⇌ 6-Phospho-D-galactose + beta D-glucose | cytosol | 3.2.1.85 | CN69_RS08480 | -
galactose-6-phosphate isomerase | 6-Phospho-D-galactose ⇌ D-Tagatose 6-phosphate | cytosol | 5.3.1.26 | CN69_RS08515 or CN69_RS08510 | -
b-galactosidase | H2O + Lactose → D-Galactose + D-glucose | cytosol | 3.2.1.23 | CN69_RS06060 or CN69_RS03640 | -
Galactokinase | ATP + D-Galactose → ADP + D-galactopyranose 1-phosphate + H+ | cytosol | 2.7.1.6 | CN69_RS11555 | -
Galactose-1-Phosphate Uridylyltransferase | D-galactopyranose 1-phosphate + H+ + UTP ⇌ Diphosphate + UDP-D-galactose(2-) | cytosol | 2.7.7.10, 2.7.7.64 | CN69_RS11450 or CN69_RS11550 | -
UDPglucose 4-Epimerase | UDPglucose ⇌ UDP-D-galactose(2-) | cytosol | 5.1.3.2 | CN69_RS11620 or CN69_RS11445 or CN69_RS10355 | -
UDPglucose-Hexose-1-Phosphate Uridylyltransferase | D-galactopyranose 1-phosphate + UDPglucose ⇌ D-Glucose 1-phosphate + UDP-D-galactose(2-) | cytosol | 2.7.7.12 | - | -
UTP-Glucose-1-Phosphate Uridylyltransferase | D-Glucose 1-phosphate + H+ + UTP ⇌ Diphosphate + UDPglucose | cytosol | 2.7.7.9 | CN69_RS12935 | -
Tagatose-bisphosphate aldolase | D-Tagatose 1,6-biphosphate ⇌ Dihydroxyacetone phosphate + Glyceraldehyde 3-phosphate | cytosol | 4.1.2.40 | CN69_RS08500 | -

Subsystem: Galactose metabolism